Path2Models BMID000000140489: Styrene degradation
Organism: Cyclobacterium marinum (strain ATCC 25205 / DSM 745)
1 reaction and 3 genes.
The model assigns no subsystems; reactions are grouped by the KEGG pathway of their KEGG reaction, so a group may be only a fragment of its pathway. Arrows are two-way because the pipeline did not curate directions.

1. 4-fumarylacetoacetate fumarylhydrolase, EC 3.7.1.2
   H2O + 4-fumarylacetoacetate(2-) ⇌ H(+) + acetoacetate + fumarate(2-)  (intracellular)
   Genes: MetaCyc_GHDK_2450_MONOMER or MetaCyc_GHDK_4450_MONOMER or MetaCyc_GHDK_4657_MONOMER

Genes: MetaCyc_GHDK_2450_MONOMER, MetaCyc_GHDK_4450_MONOMER, MetaCyc_GHDK_4657_MONOMER